# Folate biosynthesis - Escherichia coli KO11FL
KEGG pathway ekf00790
Organism: Escherichia coli KO11FL (Prokaryotes > Bacteria > Enterobacteria > Escherichia)
Genes are placed on KEGG's reference pathway by orthology. The organism may not use every step.
Class: Metabolism > Metabolism of cofactors and vitamins

Tetrahydrofolate biosynthesis, GTP => THF (module M00126, complete in this genome)
(1) GTP => Formamidopyrimidine nucleoside triphosphate. GTP + H2O <=> Formamidopyrimidine nucleoside triphosphate (R00428, EC 3.5.4.16). Catalysed by GTP cyclohydrolase IA: folE (KO11_11865).
(2) Formamidopyrimidine nucleoside triphosphate => 2,5-Diaminopyrimidine nucleoside triphosphate. Formamidopyrimidine nucleoside triphosphate + H2O <=> 2,5-Diaminopyrimidine nucleoside triphosphate + Formate (R05046, EC 3.5.4.16). Catalysed by GTP cyclohydrolase IA: folE.
(3) 2,5-Diaminopyrimidine nucleoside triphosphate <=> 2,5-Diamino-6-(5'-triphosphoryl-3',4'-trihydroxy-2'-oxopentyl)-amino-4-oxopyrimidine (R05048, EC 3.5.4.16). Catalysed by GTP cyclohydrolase IA: folE.
(4) 2,5-Diamino-6-(5'-triphosphoryl-3',4'-trihydroxy-2'-oxopentyl)-amino-4-oxopyrimidine => 7,8-Dihydroneopterin 3'-triphosphate. 7,8-Dihydroneopterin 3'-triphosphate + H2O <=> 2,5-Diamino-6-(5'-triphosphoryl-3',4'-trihydroxy-2'-oxopentyl)-amino-4-oxopyrimidine (R04639, EC 3.5.4.16). Catalysed by GTP cyclohydrolase IA: folE.
(5) 7,8-Dihydroneopterin 3'-triphosphate => Dihydroneopterin phosphate. 7,8-Dihydroneopterin 3'-triphosphate + H2O <=> Dihydroneopterin phosphate + Diphosphate (R04638, EC 3.6.1.67). Catalysed by dihydroneopterin triphosphate diphosphatase: nudB (KO11_13370).
(6) Dihydroneopterin phosphate => 7,8-Dihydroneopterin. Reaction R04621. No gene is listed for this step.
- Alternative to steps 5-6: 7,8-Dihydroneopterin 3'-triphosphate => 7,8-Dihydroneopterin. 7,8-Dihydroneopterin 3'-triphosphate + 3 H2O <=> 7,8-Dihydroneopterin + 3 Orthophosphate (R04620, EC 3.1.3.1). Catalysed by alkaline phosphatase: phoA_2 (KO11_21685).
(7) 7,8-Dihydroneopterin => 6-(Hydroxymethyl)-7,8-dihydropterin. 7,8-Dihydroneopterin <=> Glycolaldehyde + 6-(Hydroxymethyl)-7,8-dihydropterin (R03504, EC 4.1.2.25). Catalysed by 7,8-dihydroneopterin aldolase/epimerase/oxygenase: folB (KO11_07425).
(8) 6-(Hydroxymethyl)-7,8-dihydropterin => 6-Hydroxymethyl-7,8-dihydropterin diphosphate. ATP + 6-(Hydroxymethyl)-7,8-dihydropterin <=> AMP + 6-Hydroxymethyl-7,8-dihydropterin diphosphate (R03503, EC 2.7.6.3). Catalysed by 2-amino-4-hydroxy-6-hydroxymethyldihydropteridine diphosphokinase: folK (KO11_00685).
(9) From the product of step 7: 6-(Hydroxymethyl)-7,8-dihydropterin => Dihydropteroate. 6-(Hydroxymethyl)-7,8-dihydropterin + 4-Aminobenzoate <=> Dihydropteroate + H2O (R03066, EC 2.5.1.15). Catalysed by dihydropteroate synthase: folP (KO11_06785).
(10) From the product of step 8: 6-Hydroxymethyl-7,8-dihydropterin diphosphate => Dihydropteroate. 6-Hydroxymethyl-7,8-dihydropterin diphosphate + 4-Aminobenzoate <=> Diphosphate + Dihydropteroate (R03067, EC 2.5.1.15). Catalysed by dihydropteroate synthase: folP.
(11) Dihydropteroate => Dihydrofolate. ATP + Dihydropteroate + L-Glutamate <=> ADP + Orthophosphate + Dihydrofolate (R02237, EC 6.3.2.12, 6.3.2.17). Catalysed by dihydrofolate synthase / folylpolyglutamate synthase: folC (KO11_11120).
(12) Dihydrofolate <=> Tetrahydrofolate. Tetrahydrofolate + NAD+ <=> Dihydrofolate + NADH + H+ (R00936, EC 1.5.1.3). Catalysed by dihydrofolate reductase: folA (KO11_00240); dihydromonapterin reductase / dihydrofolate reductase: folM (KO11_14725). Alternatively: Tetrahydrofolate + NADP+ <=> Dihydrofolate + NADPH + H+ (R00939, EC 1.5.1.3). Catalysed by dihydrofolate reductase: folA; dihydromonapterin reductase / dihydrofolate reductase: folM.

PreQ1 biosynthesis, GTP => 7-Aminomethyl-7-deazaguanine (module M00988, complete in this genome)
(1) GTP => Formamidopyrimidine nucleoside triphosphate. Reaction R00428 (folE), as in step 1 of module M00126.
(2) Formamidopyrimidine nucleoside triphosphate => 2,5-Diaminopyrimidine nucleoside triphosphate. Reaction R05046 (folE), as in step 2 of module M00126.
(3) 2,5-Diaminopyrimidine nucleoside triphosphate => 2,5-Diamino-6-(5'-triphosphoryl-3',4'-trihydroxy-2'-oxopentyl)-amino-4-oxopyrimidine. Reaction R05048 (folE), as in step 3 of module M00126.
(4) 2,5-Diamino-6-(5'-triphosphoryl-3',4'-trihydroxy-2'-oxopentyl)-amino-4-oxopyrimidine => 7,8-Dihydroneopterin 3'-triphosphate. Reaction R04639 (folE), as in step 4 of module M00126.
(5) 7,8-Dihydroneopterin 3'-triphosphate => 6-Carboxy-5,6,7,8-tetrahydropterin. 7,8-Dihydroneopterin 3'-triphosphate + H2O <=> 6-Carboxy-5,6,7,8-tetrahydropterin + Acetaldehyde + Triphosphate (R09959, EC 4.1.2.50). Catalysed by 6-pyruvoyltetrahydropterin/6-carboxytetrahydropterin synthase: sscR (KO11_09145).
(6) 6-Carboxy-5,6,7,8-tetrahydropterin => 7-Carboxy-7-carbaguanine. 6-Carboxy-5,6,7,8-tetrahydropterin <=> 7-Carboxy-7-carbaguanine + Ammonia (R10002, EC 4.3.99.3). Catalysed by 7-carboxy-7-deazaguanine synthase: KO11_09090.
(7) 7-Carboxy-7-carbaguanine => 7-Cyano-7-carbaguanine. 2 ATP + Ammonia + 7-Carboxy-7-carbaguanine <=> 2 AMP + 2 Diphosphate + 7-Cyano-7-carbaguanine (R09978, EC 6.3.4.20). Catalysed by 7-cyano-7-deazaguanine synthase: queC (KO11_21355).
(8) 7-Cyano-7-carbaguanine => 7-Aminomethyl-7-carbaguanine. 7-Aminomethyl-7-carbaguanine + 2 NADP+ <=> 7-Cyano-7-carbaguanine + 2 NADPH + 2 H+ (R07605, EC 1.7.1.13). Catalysed by 7-cyano-7-deazaguanine reductase: queF (KO11_08985).

Molybdenum cofactor biosynthesis, GTP => molybdenum cofactor (module M00880, complete in this genome)
(1) GTP => (8S)-3',8-Cyclo-7,8-dihydroguanosine 5'-triphosphate. GTP + S-Adenosyl-L-methionine + Reduced acceptor <=> (8S)-3',8-Cyclo-7,8-dihydroguanosine 5'-triphosphate + 5'-Deoxyadenosine + L-Methionine + Acceptor (R09394, EC 4.1.99.22). Catalysed by GTP 3',8-cyclase: moaA (KO11_19875).
(2) (8S)-3',8-Cyclo-7,8-dihydroguanosine 5'-triphosphate => Precursor Z. (8S)-3',8-Cyclo-7,8-dihydroguanosine 5'-triphosphate + H2O <=> Precursor Z + Diphosphate (R11372, EC 4.6.1.17). Catalysed by cyclic pyranopterin monophosphate synthase: moaC (KO11_19865).
(3) Precursor Z => Molybdopterin. Precursor Z + 2 Thiocarboxy-[sulfur-carrier protein] <=> Molybdopterin + 2 Sulfur-carrier protein (R09395, EC 2.8.1.12). Catalysed by molybdopterin synthase catalytic subunit: moaE (KO11_19855).
(4) Molybdopterin => Adenylated molybdopterin. ATP + Molybdopterin <=> Diphosphate + Adenylated molybdopterin (R09726, EC 2.7.7.75). Catalysed by molybdopterin adenylyltransferase: moaB (KO11_19870); molybdopterin adenylyltransferase: mogA (KO11_00050).
(5) Adenylated molybdopterin => Molybdoenzyme molybdenum cofactor. Adenylated molybdopterin + Molybdate <=> Molybdoenzyme molybdenum cofactor + AMP + H2O (R09735, EC 2.10.1.1). Catalysed by molybdopterin molybdotransferase: moeA (KO11_19635).

Further reactions
- GTP => 2,5-Diamino-6-(5-phospho-D-ribosylamino)pyrimidin-4(3H)-one. GTP + 4 H2O <=> Formate + 2,5-Diamino-6-(5-phospho-D-ribosylamino)pyrimidin-4(3H)-one + 2 Orthophosphate (R00425, EC 3.5.4.25). Catalysed by GTP cyclohydrolase II: ribA (KO11_16435).
- 7,8-Dihydroneopterin 3'-triphosphate => 6-Pyruvoyltetrahydropterin. 7,8-Dihydroneopterin 3'-triphosphate <=> 6-Pyruvoyltetrahydropterin + Triphosphate (R04286, EC 4.2.3.12). Catalysed by 6-pyruvoyltetrahydropterin/6-carboxytetrahydropterin synthase: sscR.
- 7,8-Dihydroneopterin 3'-triphosphate <=> 7,8-Dihydromonapterin 3'-triphosphate (R11082, EC 5.1.99.7). Catalysed by D-erythro-7,8-dihydroneopterin triphosphate epimerase: folX (KO11_11180).
- 7,8-Dihydroneopterin => 7,8-Dihydroxanthopterin. 7,8-Dihydroneopterin + Oxygen <=> 7,8-Dihydroxanthopterin + Formate + Glycolaldehyde (R11037, EC 1.13.11.81). Catalysed by 7,8-dihydroneopterin aldolase/epimerase/oxygenase: folB.
- 7,8-Dihydroneopterin <=> 7,8-Dihydromonapterin (R11073, EC 5.1.99.8). Catalysed by 7,8-dihydroneopterin aldolase/epimerase/oxygenase: folB.
- 7,8-Dihydromonapterin => 5,6,7,8-Tetrahydromonapterin. 5,6,7,8-Tetrahydromonapterin + NADP+ <=> 7,8-Dihydromonapterin + NADPH + H+ (R11019, EC 1.5.1.50). Catalysed by dihydromonapterin reductase / dihydrofolate reductase: folM.
- Dihydrofolate <=> Folate. Dihydrofolate + NAD+ <=> Folate + NADH + H+ (R02235, EC 1.5.1.3). Catalysed by dihydrofolate reductase: folA.
- Folate => Tetrahydrofolate. Tetrahydrofolate + 2 NAD+ <=> Folate + 2 NADH + 2 H+ (R00937, EC 1.5.1.3). Catalysed by dihydrofolate reductase: folA.
- Tetrahydrofolate <=> THF-L-glutamate. ATP + Tetrahydrofolate + L-Glutamate <=> ADP + Orthophosphate + THF-L-glutamate (R00942, EC 6.3.2.17). Catalysed by dihydrofolate synthase / folylpolyglutamate synthase: folC.
- Folate => Tetrahydrofolate. Tetrahydrofolate + 2 NADP+ <=> Folate + 2 NADPH + 2 H+ (R00940, EC 1.5.1.3). Catalysed by dihydrofolate reductase: folA.
- Dihydrofolate <=> Folate. Dihydrofolate + NADP+ <=> Folate + NADPH + H+ (R02236, EC 1.5.1.3). Catalysed by dihydrofolate reductase: folA.
- 7,8-Dihydrobiopterin => Tetrahydrobiopterin. Tetrahydrobiopterin + NADP+ <=> 7,8-Dihydrobiopterin + NADPH + H+ (R11765, EC 1.5.1.3). Catalysed by dihydrofolate reductase: folA.
- Molybdoenzyme molybdenum cofactor => Guanylyl molybdenum cofactor. Molybdoenzyme molybdenum cofactor + GTP <=> Guanylyl molybdenum cofactor + Diphosphate (R11581, EC 2.7.7.77). Catalysed by molybdenum cofactor guanylyltransferase: mobA (KO11_04270).
- Molybdoenzyme molybdenum cofactor => Cytidylyl molybdenum cofactor. Molybdoenzyme molybdenum cofactor + CTP <=> Cytidylyl molybdenum cofactor + Diphosphate (R11582, EC 2.7.7.76). Catalysed by molybdenum cofactor cytidylyltransferase: KO11_08380.
- Chorismate => 4-Amino-4-deoxychorismate. Chorismate + L-Glutamine <=> 4-Amino-4-deoxychorismate + L-Glutamate (R01716, EC 2.6.1.85). Catalysed by para-aminobenzoate synthetase component II: pabA (KO11_05995); para-aminobenzoate synthetase component I: pabB (KO11_13655).
- 4-Amino-4-deoxychorismate => 4-Aminobenzoate. 4-Amino-4-deoxychorismate <=> 4-Aminobenzoate + Pyruvate (R05553, EC 4.1.3.38). Catalysed by 4-amino-4-deoxychorismate lyase: pabC (KO11_17240).
- THF-polyglutamate <=> THF-polyglutamate. ATP + THF-polyglutamate(n) + L-Glutamate <=> ADP + Orthophosphate + THF-polyglutamate(n+1) (R04241, EC 6.3.2.17). Catalysed by dihydrofolate synthase / folylpolyglutamate synthase: folC.

Modules complete in this genome
- Tetrahydrofolate biosynthesis, GTP => THF (M00126)
- Molybdenum cofactor biosynthesis, GTP => molybdenum cofactor (M00880)
- PreQ1 biosynthesis, GTP => 7-Aminomethyl-7-deazaguanine (M00988)
